A KEGG organism pathway
Organism: Escherichia coli DH1 (Prokaryotes > Bacteria > Enterobacteria > Escherichia)
Genes are placed on KEGG's reference pathway by orthology. The organism may not use every step.

Reactions:
- Chorismate <=> Isochorismate (R01717, EC 5.4.4.2). Catalysed by isochorismate synthase: entC (ECDH1ME8569_0563); menaquinone-specific isochorismate synthase: menF (ECDH1ME8569_2202).
- Isochorismate => (2S,3S)-2,3-Dihydro-2,3-dihydroxybenzoate. Isochorismate + H2O <=> (2S,3S)-2,3-Dihydro-2,3-dihydroxybenzoate + Pyruvate (R03037, EC 3.3.2.1). Catalysed by bifunctional isochorismate lyase / aryl carrier protein: entB (ECDH1ME8569_0565).
- (2S,3S)-2,3-Dihydro-2,3-dihydroxybenzoate => 2,3-Dihydroxybenzoate. (2S,3S)-2,3-Dihydro-2,3-dihydroxybenzoate + NAD+ <=> 2,3-Dihydroxybenzoate + NADH + H+ (R01505, EC 1.3.1.28). Catalysed by 2,3-dihydro-2,3-dihydroxybenzoate dehydrogenase: entA (ECDH1ME8569_0566).
- 2,3-Dihydroxybenzoate => Enterochelin. 6 ATP + 3 2,3-Dihydroxybenzoate + 3 L-Serine <=> Enterochelin + 6 AMP + 6 Diphosphate (R07644, EC 6.3.2.14). Catalysed by bifunctional isochorismate lyase / aryl carrier protein: entB; enterobactin synthetase component D / holo-[acyl-carrier protein] synthase: entD (ECDH1ME8569_0552); 2,3-dihydroxybenzoate---[aryl-carrier protein] ligase: entE (ECDH1ME8569_0564); L-serine---[L-seryl-carrier protein] ligase: entF (ECDH1ME8569_0556).

Other genes on the map:
- ybdB (ECDH1ME8569_0567): esterase ybdB [K24147]

This pathway is Biosynthesis of siderophore group nonribosomal peptides - Escherichia coli DH1.
KEGG pathway edj01053
Class: Metabolism > Metabolism of terpenoids and polyketides
